Lactobacillus johnsonii FI9785 (Tjmoutinho/Lactobacillus): Sphingolipid metabolism
Organism: Lactobacillus johnsonii FI9785
4 reactions and 5 genes.
The model file names no subsystems; reactions are grouped by the subsystem or pathway that their identifiers have in BiGG, VMH, KEGG or MetaCyc, so a group may be only a fragment of its pathway.

reaction | equation | compartment | EC | gene rule | PMID
beta-D-Galactosyl-1,4-beta-D-glucosylceramide galactohydrolase | H2O + LacCer ⇌ Galactose + Glucocerebroside | cytosol | 3.2.1.23 | 633699_._4_._peg_._542 or 633699_._4_._peg_._543 or 633699_._4_._peg_._544 | -
beta-D-Galactosyl-1,4-beta-D-glucosylceramide galactohydrolase | H2O + LacCer ⇌ beta D-Galactose + Glucocerebroside | cytosol | 3.2.1.23 | 633699_._4_._peg_._542 or 633699_._4_._peg_._543 or 633699_._4_._peg_._544 | -
Sphingomyelin cholinephosphohydrolase | H2O + Sphingomyelin ⇌ H+ + Ceramide + Phosphocholine | cytosol | 3.1.4.12 | 633699_._4_._peg_._1059 | -
Acylneuraminyl hydrolase | Neu5Ac + Cerebroside ⇌ H2O + GM4 | cytosol | 3.2.1.18 | 633699_._4_._peg_._208 | -